Reactions with no subsystem in an organism or community that the file does not name (part 2 of 2)
Subsystem of TBepi4208_SEED_model (celawson87/reverseEcology), a genome-scale metabolic model of an organism or community that the file does not name. It holds 181 reactions and 114 genes.

86. 15-methyl-3-oxo-hexa-decanoyl-ACP:NADP+ oxidoreductase (rxn05405_c0), EC 1.1.1.0
   15-methyl-3-oxo-hexa-decanoyl-ACP + H+ + NADPH ⇌ NADP + 15-methyl-3-hydroxy-hexa-decanoyl-ACP  (cytosol_0)
   Genes: TBepi4208_CDS_201 or TBepi4208_CDS_662 or TBepi4208_CDS_882 or TBepi4208_CDS_204

87. 1-octadec-7-enoyl-sn-glycerol 3-phosphate O-acyltransferase (n-C18:1) (rxn08089_c0), EC 2.3.1.51
   1-octadec-11-enoyl-sn-glycerol 3-phosphate + Octadecenoyl-ACP → ACP + 1,2-dioctadec-11-enoyl-sn-glycerol 3-phosphate  (cytosol_0)
   Genes: TBepi4208_CDS_336 or TBepi4208_CDS_170

88. CDP-diacylglycerol synthetase (n-C18:1) (rxn08312_c0), EC 2.7.7.41
   1,2-dioctadec-11-enoyl-sn-glycerol 3-phosphate + CTP ⇌ CDP-1,2-dioctadec-11-enoylglycerol + PPi  (cytosol_0)
   Genes: TBepi4208_CDS_291

89. Phosphatidylglycerol synthase (n-C18:1) (rxn09114_c0), EC 2.7.8.5
   CDP-1,2-dioctadec-11-enoylglycerol + Glycerol-3-phosphate ⇌ Phosphatidylglycerophosphate dioctadec-11-enoyl + CMP  (cytosol_0)
   Genes: TBepi4208_CDS_649 or TBepi4208_CDS_915

90. 6-methyl-trans-oct-2-enoyl-ACP:NAD+ oxidoreductase (A-specific) (rxn05434_c0), EC 1.3.1.0
   H+ + NADH + 6-methyl-trans-oct-2-enoyl-ACP → 6-methyl-octanoyl-ACP + NAD  (cytosol_0)
   Genes: TBepi4208_CDS_881

91. 6-methyl-octanoyl-ACP:malonyl-[acyl-carrier-protein] C-acyltransferase (decarboxylating) (rxn05367_c0), EC 2.3.1.0
   H+ + 6-methyl-octanoyl-ACP + Malonyl-acyl-carrierprotein- → ACP + CO2 + 8-methyl-3-oxo-decanoyl-ACP  (cytosol_0)
   Genes: TBepi4208_CDS_188 and TBepi4208_CDS_186

92. 8-methyl-3-oxo-decanoyl-ACP:NADP+ oxidoreductase (rxn05368_c0), EC 1.1.1.0
   H+ + 8-methyl-3-oxo-decanoyl-ACP + NADPH ⇌ NADP + 8-methyl-3-hydroxy-decanoyl-ACP  (cytosol_0)
   Genes: TBepi4208_CDS_201 or TBepi4208_CDS_662 or TBepi4208_CDS_882 or TBepi4208_CDS_204

93. succinate dehyrdogenase (rxn10126_c0)
   Ubiquinone-8 + FADH2 → FAD + Ubiquinol-8  (cytosol_0)
   Genes: TBepi4208_CDS_963 and TBepi4208_CDS_964

94. 1-tetradecanoyl-sn-glycerol 3-phosphate O-acyltransferase (n-C12:0) (rxn08083_c0), EC 2.3.1.51
   1-dodecanoyl-sn-glycerol 3-phosphate + Dodecanoyl-ACP → 1,2-didodecanoyl-sn-glycerol 3-phosphate + ACP  (cytosol_0)
   Genes: TBepi4208_CDS_336 or TBepi4208_CDS_170

95. CDP-diacylglycerol synthetase (n-C12:0) (rxn08306_c0), EC 2.7.7.41
   1,2-didodecanoyl-sn-glycerol 3-phosphate + CTP ⇌ PPi + CDP-1,2-didodecanoylglycerol  (cytosol_0)
   Genes: TBepi4208_CDS_291

96. Phosphatidylglycerol synthase (n-C12:0) (rxn09108_c0), EC 2.7.8.5
   Glycerol-3-phosphate + CDP-1,2-didodecanoylglycerol ⇌ Phosphatidylglycerophosphate didodecanoyl + CMP  (cytosol_0)
   Genes: TBepi4208_CDS_649 or TBepi4208_CDS_915

97. 10-methyl-trans-dodec-2-enoyl-ACP:NAD+ oxidoreductase (A-specific) (rxn05436_c0), EC 1.3.1.0
   H+ + NADH + 10-methyl-trans-dodec-2-enoyl-ACP → 10-methyl-dodecanoyl-ACP + NAD  (cytosol_0)
   Genes: TBepi4208_CDS_881

98. 10-methyl-dodecanoyl-ACP:malonyl-[acyl-carrier-protein] C-acyltransferase (decarboxylating) (rxn05375_c0), EC 2.3.1.0
   10-methyl-dodecanoyl-ACP + H+ + Malonyl-acyl-carrierprotein- → ACP + CO2 + 12-methyl-3-oxo-tetra-decanoyl-ACP  (cytosol_0)
   Genes: TBepi4208_CDS_188 and TBepi4208_CDS_186

99. 12-methyl-3-oxo-tetra-decanoyl-ACP:NADP+ oxidoreductase (rxn05376_c0), EC 1.1.1.0
   H+ + 12-methyl-3-oxo-tetra-decanoyl-ACP + NADPH ⇌ 12-methyl-3-hydroxy-tetra-decanoyl-ACP + NADP  (cytosol_0)
   Genes: TBepi4208_CDS_201 or TBepi4208_CDS_662 or TBepi4208_CDS_882 or TBepi4208_CDS_204

100. Glycerophosphodiester phosphodiesterase (Glycerophosphoglycerol) (rxn08669_c0), EC 3.1.4.46
   H2O + Glycerophosphoglycerol → Glycerol-3-phosphate + Glycerol  (cytosol_0)
   Genes: TBepi4208_CDS_554

101. Phosphatidylglycerol synthase (n-C16:0) (rxn09111_c0), EC 2.7.8.5
   Glycerol-3-phosphate + CDP-1,2-dihexadecanoylglycerol ⇌ Phosphatidylglycerophosphate dihexadecanoyl + CMP  (cytosol_0)
   Genes: TBepi4208_CDS_649 or TBepi4208_CDS_915

102. Phosphatidylglycerol synthase (n-C14:1) (rxn09110_c0), EC 2.7.8.5
   Glycerol-3-phosphate + CDP-1,2-ditetradec-7-enoylglycerol ⇌ Phosphatidylglycerophosphate ditetradec-7-enoyl + CMP  (cytosol_0)
   Genes: TBepi4208_CDS_649 or TBepi4208_CDS_915

103. Phosphatidylglycerol synthase (n-C16:1) (rxn09112_c0), EC 2.7.8.5
   Glycerol-3-phosphate + CDP-1,2-dihexadec-9-enoylglycerol ⇌ Phosphatidylglycerophosphate dihexadec-9-enoyl + CMP  (cytosol_0)
   Genes: TBepi4208_CDS_649 or TBepi4208_CDS_915

104. 2-Acetolactate methylmutase (rxn02187_c0), EC 5.4.99.3
   ALCTT ⇌ 2-Oxo-3-hydroxyisovalerate  (cytosol_0)
   Genes: TBepi4208_CDS_822

105. palmitoyl-1-acylglycerol-3-phosphate O-acyltransferase (rxn10211_c0), EC 2.3.1.51
   Palmitoyl-CoA + 1-hexadecanoyl-sn-glycerol 3-phosphate → 1,2-dihexadecanoyl-sn-glycerol 3-phosphate + CoA  (cytosol_0)
   Genes: TBepi4208_CDS_336 or TBepi4208_CDS_170

106. CDP-diacylglycerol synthetase (n-C16:0) (rxn08309_c0), EC 2.7.7.41
   1,2-dihexadecanoyl-sn-glycerol 3-phosphate + CTP ⇌ PPi + CDP-1,2-dihexadecanoylglycerol  (cytosol_0)
   Genes: TBepi4208_CDS_291

107. isohexadecanoyl-lipoteichoic acid synthesis (n=24), linked, N-acetylglucosamine substituted (rxn10315_c0), EC 2.7.8.-
   Isohexadecanoyllipoteichoic acid (n=24), linked, unsubstituted + 24 UDP-N-acetylglucosamine ⇌ 24 UDP + Isohexadecanoyllipoteichoic acid (n=24), linked, N-acetyl-D-glucosamine  (cytosol_0)
   Genes: TBepi4208_CDS_252

108. stearoyl-lipoteichoic acid synthesis (n=24), linked, N-acetylglucosamine substituted (rxn10309_c0), EC 2.7.8.-
   Stearoyllipoteichoic acid (n=24), linked, unsubstituted + 24 UDP-N-acetylglucosamine ⇌ 24 UDP + Stearoyllipoteichoic acid (n=24), linked, N-acetyl-D-glucosamine  (cytosol_0)
   Genes: TBepi4208_CDS_252

109. 7-methyl-trans-oct-2-enoyl-ACP:NAD+ oxidoreductase (A-specific) (rxn05440_c0), EC 1.3.1.0
   7-methyl-trans-oct-2-enoyl-ACP + H+ + NADH → NAD + 7-methyl-octanoyl-ACP  (cytosol_0)
   Genes: TBepi4208_CDS_881

110. 7-methyl-octanoyl-ACP:malonyl-[acyl-carrier-protein] C-acyltransferase (decarboxylating) (rxn05392_c0), EC 2.3.1.0
   H+ + Malonyl-acyl-carrierprotein- + 7-methyl-octanoyl-ACP → 9-methyl-3-oxo-decanoyl-ACP + ACP + CO2  (cytosol_0)
   Genes: TBepi4208_CDS_188 and TBepi4208_CDS_186

111. 9-methyl-3-oxo-decanoyl-ACP:NADP+ oxidoreductase (rxn05393_c0), EC 1.1.1.0
   9-methyl-3-oxo-decanoyl-ACP + H+ + NADPH ⇌ NADP + 9-methyl-3-hydroxy-decanoyl-ACP  (cytosol_0)
   Genes: TBepi4208_CDS_201 or TBepi4208_CDS_662 or TBepi4208_CDS_882 or TBepi4208_CDS_204

112. 15-methyl-trans-hexa-dec-2-enoyl-ACP:NAD+ oxidoreductase (A-specific) (rxn05444_c0), EC 1.3.1.0
   H+ + NADH + 15-methyl-trans-hexa-dec-2-enoyl-ACP → NAD + 15-methyl-hexa-decanoyl-ACP  (cytosol_0)
   Genes: TBepi4208_CDS_881

113. Dihydrolipoamide:NAD+ oxidoreductase (rxn01241_c0), EC 1.8.1.4
   Dihydrolipoamide + NAD ⇌ Lipoamide + H+ + NADH  (cytosol_0)
   Genes: TBepi4208_CDS_545

114. hydrogen peroxide reductase (thioredoxin) (rxn09296_c0), EC 1.11.1.-
   trdrd + H2O2 → trdox + 2 H2O  (cytosol_0)
   Genes: TBepi4208_CDS_457

115. 4-methyl-trans-hex-2-enoyl-ACP:NAD+ oxidoreductase (A-specific) (rxn05433_c0), EC 1.3.1.0
   H+ + 4-methyl-trans-hex-2-enoyl-ACP + NADH → NAD + 4-methyl-hexanoyl-ACP  (cytosol_0)
   Genes: TBepi4208_CDS_881

116. 4-methyl-hexanoyl-ACP:malonyl-[acyl-carrier-protein] C-acyltransferase (decarboxylating) (rxn05363_c0), EC 2.3.1.0
   H+ + Malonyl-acyl-carrierprotein- + 4-methyl-hexanoyl-ACP → ACP + CO2 + 6-methyl-3-oxo-octanoyl-ACP  (cytosol_0)
   Genes: TBepi4208_CDS_188 and TBepi4208_CDS_186

117. 6-methyl-3-oxo-octanoyl-ACP:NADP+ oxidoreductase (rxn05364_c0), EC 1.1.1.0
   H+ + 6-methyl-3-oxo-octanoyl-ACP + NADPH ⇌ 6-methyl-3-hydroxy-octanoyl-ACP + NADP  (cytosol_0)
   Genes: TBepi4208_CDS_201 or TBepi4208_CDS_662 or TBepi4208_CDS_882 or TBepi4208_CDS_204

118. RNA transcription (rxn13784_c0)
   → RNA transcription  (cytosol_0)
   Genes: unknown gene and TBepi4208_CDS_423 and TBepi4208_CDS_102 and unknown genes and TBepi4208_CDS_314 and unknown genes and TBepi4208_CDS_157 and unknown gene and TBepi4208_CDS_491

119. 1-hexadecanoyl-sn-glycerol 3-phosphate O-acyltransferase (n-C16:0) (rxn08086_c0), EC 2.3.1.51
   1-hexadecanoyl-sn-glycerol 3-phosphate + Palmitoyl-ACP → ACP + 1,2-dihexadecanoyl-sn-glycerol 3-phosphate  (cytosol_0)
   Genes: TBepi4208_CDS_336 or TBepi4208_CDS_170

120. 12-methyl-trans-tridec-2-enoyl-ACP:NAD+ oxidoreductase (A-specific) (rxn05449_c0), EC 1.3.1.0
   H+ + NADH + 12-methyl-trans-tridec-2-enoyl-ACP → 12-methyl-tridecanoyl-ACP + NAD  (cytosol_0)
   Genes: TBepi4208_CDS_881

121. 12-methyl-tridecanoyl-ACP:malonyl-[acyl-carrier-protein] C-acyltransferase (decarboxylating) (rxn05429_c0), EC 2.3.1.0
   H+ + 12-methyl-tridecanoyl-ACP + Malonyl-acyl-carrierprotein- → ACP + CO2 + 14-methyl-3-oxo-pentadecanoyl-ACP  (cytosol_0)
   Genes: TBepi4208_CDS_188 and TBepi4208_CDS_186

122. 14-methyl-3-oxo-pentadecanoyl-ACP:NADP+ oxidoreductase (rxn05430_c0), EC 1.1.1.0
   H+ + 14-methyl-3-oxo-pentadecanoyl-ACP + NADPH ⇌ NADP + 14-methyl-3-hydroxy-pentadecanoyl-ACP  (cytosol_0)
   Genes: TBepi4208_CDS_201 or TBepi4208_CDS_662 or TBepi4208_CDS_882 or TBepi4208_CDS_204

123. 9-methyl-trans-dec-2-enoyl-ACP:NAD+ oxidoreductase (A-specific) (rxn05441_c0), EC 1.3.1.0
   H+ + NADH + 9-methyl-trans-dec-2-enoyl-ACP → 9-methyl-decanoyl-ACP + NAD  (cytosol_0)
   Genes: TBepi4208_CDS_881

124. 9-methyl-decanoyl-ACP:malonyl-[acyl-carrier-protein] C-acyltransferase (decarboxylating) (rxn05396_c0), EC 2.3.1.0
   9-methyl-decanoyl-ACP + H+ + Malonyl-acyl-carrierprotein- → ACP + CO2 + 11-methyl-3-oxo-dodecanoyl-ACP  (cytosol_0)
   Genes: TBepi4208_CDS_188 and TBepi4208_CDS_186

125. 11-methyl-3-oxo-dodecanoyl-ACP:NADP+ oxidoreductase (rxn05397_c0), EC 1.1.1.0
   H+ + 11-methyl-3-oxo-dodecanoyl-ACP + NADPH ⇌ 11-methyl-3-hydroxy-dodecanoyl-ACP + NADP  (cytosol_0)
   Genes: TBepi4208_CDS_201 or TBepi4208_CDS_662 or TBepi4208_CDS_882 or TBepi4208_CDS_204

126. L-Lactate dehydrogenase (ubiquinone) (rxn08792_c0), EC 1.1.2.3
   Ubiquinone-8 + L-Lactate → Ubiquinol-8 + Pyruvate  (cytosol_0)
   Genes: TBepi4208_CDS_663 or TBepi4208_CDS_29

127. 2-Acetolactate pyruvate-lyase (carboxylating) (rxn02185_c0), EC 2.2.1.6
   ALCTT + TPP ⇌ 2-Hydroxyethyl-ThPP + Pyruvate  (cytosol_0)
   Genes: TBepi4208_CDS_820 and TBepi4208_CDS_821

128. (S)-2-Aceto-2-hydroxybutanoate pyruvate-lyase (carboxylating) (rxn03194_c0), EC 2.2.1.6
   2-Hydroxyethyl-ThPP + 2-Oxobutyrate ⇌ 2-Aceto-2-hydroxybutanoate + TPP  (cytosol_0)
   Genes: TBepi4208_CDS_820 and TBepi4208_CDS_821

129. 4-methyl-trans-pent-2-enoyl-ACP:NAD+ oxidoreductase (A-specific) (rxn05445_c0), EC 1.3.1.0
   H+ + NADH + 4-methyl-trans-pent-2-enoyl-ACP → NAD + 4-methyl-pentanoyl-ACP  (cytosol_0)
   Genes: TBepi4208_CDS_881

130. 4-methyl-pentanoyl-ACP:malonyl-[acyl-carrier-protein] C-acyltransferase (decarboxylating) (rxn05413_c0), EC 2.3.1.0
   H+ + Malonyl-acyl-carrierprotein- + 4-methyl-pentanoyl-ACP → 6-methyl-3-oxo-heptanoyl-ACP + ACP + CO2  (cytosol_0)
   Genes: TBepi4208_CDS_188 and TBepi4208_CDS_186

131. 6-methyl-3-oxo-heptanoyl-ACP:NADP+ oxidoreductase (rxn05414_c0), EC 1.1.1.0
   6-methyl-3-oxo-heptanoyl-ACP + H+ + NADPH ⇌ NADP + 6-methyl-3-hydroxy-heptanoyl-ACP  (cytosol_0)
   Genes: TBepi4208_CDS_201 or TBepi4208_CDS_662 or TBepi4208_CDS_882 or TBepi4208_CDS_204

132. 6-methyl-trans-hept-2-enoyl-ACP:NAD+ oxidoreductase (A-specific) (rxn05446_c0), EC 1.3.1.0
   H+ + 6-methyl-trans-hept-2-enoyl-ACP + NADH → NAD + 6-methyl-heptanoyl-ACP  (cytosol_0)
   Genes: TBepi4208_CDS_881

133. 6-methyl-heptanoyl-ACP:malonyl-[acyl-carrier-protein] C-acyltransferase (decarboxylating) (rxn05417_c0), EC 2.3.1.0
   H+ + Malonyl-acyl-carrierprotein- + 6-methyl-heptanoyl-ACP → 8-methyl-3-oxo-nonanoyl-ACP + ACP + CO2  (cytosol_0)
   Genes: TBepi4208_CDS_188 and TBepi4208_CDS_186

134. 8-methyl-3-oxo-nonanoyl-ACP:NADP+ oxidoreductase (rxn05418_c0), EC 1.1.1.0
   8-methyl-3-oxo-nonanoyl-ACP + H+ + NADPH ⇌ 8-methyl-3-hydroxy-nonanoyl-ACP + NADP  (cytosol_0)
   Genes: TBepi4208_CDS_201 or TBepi4208_CDS_662 or TBepi4208_CDS_882 or TBepi4208_CDS_204

135. 8-methyl-trans-dec-2-enoyl-ACP:NAD+ oxidoreductase (A-specific) (rxn05435_c0), EC 1.3.1.0
   8-methyl-trans-dec-2-enoyl-ACP + H+ + NADH → 8-methyl-decanoyl-ACP + NAD  (cytosol_0)
   Genes: TBepi4208_CDS_881

136. 8-methyl-decanoyl-ACP:malonyl-[acyl-carrier-protein] C-acyltransferase (decarboxylating) (rxn05371_c0), EC 2.3.1.0
   8-methyl-decanoyl-ACP + H+ + Malonyl-acyl-carrierprotein- → ACP + CO2 + 10-methyl-3-oxo-dodecanoyl-ACP  (cytosol_0)
   Genes: TBepi4208_CDS_188 and TBepi4208_CDS_186

137. 10-methyl-3-oxo-dodecanoyl-ACP:NADP+ oxidoreductase (rxn05372_c0), EC 1.1.1.0
   H+ + 10-methyl-3-oxo-dodecanoyl-ACP + NADPH ⇌ 10-methyl-3-hydroxy-dodecanoyl-ACP + NADP  (cytosol_0)
   Genes: TBepi4208_CDS_201 or TBepi4208_CDS_662 or TBepi4208_CDS_882 or TBepi4208_CDS_204

138. MECDPDH (rxn05293_c0)
   H+ + 2-C-methyl-D-erythritol2-4-cyclodiphosphate + NADH → H2O + NAD + 1-Hydroxy-2-methyl-2-butenyl 4-diphosphate  (cytosol_0)
   Genes: TBepi4208_CDS_496

139. guanylate kinase (GMP:dATP) (rxn09562_c0), EC 2.7.4.8
   GMP + dATP ⇌ dADP + GDP  (cytosol_0)
   Genes: TBepi4208_CDS_54

140. Glycolate oxidase (rxn08655_c0)
   Ubiquinone-8 + Glycolate ⇌ Ubiquinol-8 + Glyoxalate  (cytosol_0)
   Genes: TBepi4208_CDS_710 and TBepi4208_CDS_711 and unknown gene

141. aldehyde dehydrogenase (glyoxylate, NAD) (rxn05734_c0)
   H2O + Glyoxalate + NAD ⇌ 2 H+ + Oxalate + NADH  (cytosol_0)
   Genes: TBepi4208_CDS_744 or TBepi4208_CDS_279 or TBepi4208_CDS_745 or TBepi4208_CDS_42

142. palmitoyl-lipoteichoic acid synthesis (n=24), linked, N-acetylglucosamine substituted (rxn10307_c0), EC 2.7.8.-
   Palmitoyllipoteichoic acid (n=24), linked, unsubstituted + 24 UDP-N-acetylglucosamine ⇌ 24 UDP + Palmitoyllipoteichoic acid (n=24), linked, N-acetyl-D-glucosamine  (cytosol_0)
   Genes: TBepi4208_CDS_252

143. 1-hexadec-7-enoyl-sn-glycerol 3-phosphate O-acyltransferase (n-C16:1) (rxn08087_c0), EC 2.3.1.51
   Hexadecenoyl-ACP + 1-hexadec-9-enoyl-sn-glycerol 3-phosphate → ACP + 1,2-dihexadec-9-enoyl-sn-glycerol 3-phosphate  (cytosol_0)
   Genes: TBepi4208_CDS_336 or TBepi4208_CDS_170

144. CDP-diacylglycerol synthetase (n-C16:1) (rxn08310_c0), EC 2.7.7.41
   1,2-dihexadec-9-enoyl-sn-glycerol 3-phosphate + CTP ⇌ PPi + CDP-1,2-dihexadec-9-enoylglycerol  (cytosol_0)
   Genes: TBepi4208_CDS_291

145. Ferredoxin:NADP+ oxidoreductase (rxn05937_c0), EC 1.18.1.2
   H+ + NADP + Reducedferredoxin ⇌ Oxidizedferredoxin + NADPH  (cytosol_0)
   Genes: TBepi4208_CDS_85

146. isotetradecanoyl-lipoteichoic acid synthesis (n=24), linked, N-acetylglucosamine substituted (rxn10312_c0), EC 2.7.8.-
   Isotetradecanoyllipoteichoic acid (n=24), linked, unsubstituted + 24 UDP-N-acetylglucosamine ⇌ 24 UDP + Isotetradecanoyllipoteichoic acid (n=24), linked, N-acetyl-D-glucosamine  (cytosol_0)
   Genes: TBepi4208_CDS_252

147. 5-methyl-trans-hex-2-enoyl-ACP:NAD+ oxidoreductase (A-specific) (rxn05439_c0), EC 1.3.1.0
   H+ + NADH + 5-methyl-trans-hex-2-enoyl-ACP → 5-methyl-hexanoyl-ACP + NAD  (cytosol_0)
   Genes: TBepi4208_CDS_881

148. 5-methyl-hexanoyl-ACP:malonyl-[acyl-carrier-protein] C-acyltransferase (decarboxylating) (rxn05388_c0), EC 2.3.1.0
   H+ + 5-methyl-hexanoyl-ACP + Malonyl-acyl-carrierprotein- → ACP + CO2 + 7-methyl-3-oxo-octanoyl-ACP  (cytosol_0)
   Genes: TBepi4208_CDS_188 and TBepi4208_CDS_186

149. 7-methyl-3-oxo-octanoyl-ACP:NADP+ oxidoreductase (rxn05389_c0), EC 1.1.1.0
   H+ + 7-methyl-3-oxo-octanoyl-ACP + NADPH ⇌ NADP + 7-methyl-3-hydroxy-octanoyl-ACP  (cytosol_0)
   Genes: TBepi4208_CDS_201 or TBepi4208_CDS_662 or TBepi4208_CDS_882 or TBepi4208_CDS_204

150. 1-octadecanoyl-sn-glycerol 3-phosphate O-acyltransferase (n-C18:0) (rxn08088_c0), EC 2.3.1.51
   Octadecanoyl-ACP + 1-octadecanoyl-sn-glycerol 3-phosphate → ACP + 1,2-dioctadecanoyl-sn-glycerol 3-phosphate  (cytosol_0)
   Genes: TBepi4208_CDS_336 or TBepi4208_CDS_170

151. isoheptadecanoyl-lipoteichoic acid synthesis (n=24), linked, N-acetylglucosamine substituted (rxn10310_c0), EC 2.7.8.-
   Isoheptadecanoyllipoteichoic acid (n=24), linked, unsubstituted + 24 UDP-N-acetylglucosamine ⇌ Isoheptadecanoyllipoteichoic acid (n=24), linked, N-acetyl-D-glucosamine + 24 UDP  (cytosol_0)
   Genes: TBepi4208_CDS_252

152. 11-methyl-trans-dodec-2-enoyl-ACP:NAD+ oxidoreductase (A-specific) (rxn05442_c0), EC 1.3.1.0
   H+ + NADH + 11-methyl-trans-dodec-2-enoyl-ACP → NAD + 11-methyl-dodecanoyl-ACP  (cytosol_0)
   Genes: TBepi4208_CDS_881

153. 11-methyl-dodecanoyl-ACP:malonyl-[acyl-carrier-protein] C-acyltransferase (decarboxylating) (rxn05400_c0), EC 2.3.1.0
   H+ + Malonyl-acyl-carrierprotein- + 11-methyl-dodecanoyl-ACP → 13-methyl-3-oxo-tetra-decanoyl-ACP + ACP + CO2  (cytosol_0)
   Genes: TBepi4208_CDS_188 and TBepi4208_CDS_186

154. 13-methyl-3-oxo-tetra-decanoyl-ACP:NADP+ oxidoreductase (rxn05401_c0), EC 1.1.1.0
   13-methyl-3-oxo-tetra-decanoyl-ACP + H+ + NADPH ⇌ NADP + 13-methyl-3-hydroxy-tetra-decanoyl-ACP  (cytosol_0)
   Genes: TBepi4208_CDS_201 or TBepi4208_CDS_662 or TBepi4208_CDS_882 or TBepi4208_CDS_204

155. aldehyde dehydrogenase (aminoacetaldehyde, NAD) (rxn05735_c0)
   H2O + NAD + Aminoacetaldehyde → 2 H+ + NADH + Glycine  (cytosol_0)
   Genes: TBepi4208_CDS_744 or TBepi4208_CDS_279 or TBepi4208_CDS_745 or TBepi4208_CDS_42

156. aminopeptidase (rxn12638_c0)
   gly-pro-L + H2O → H+ + L-Proline + Glycine  (cytosol_0)
   Genes: TBepi4208_CDS_73 or (TBepi4208_CDS_7 or TBepi4208_CDS_544)

157. aminopeptidase (rxn12643_c0), EC 3.4.13.18
   H2O + Ala-Leu → L-Leucine + L-Alanine  (cytosol_0)
   Genes: TBepi4208_CDS_73 or (TBepi4208_CDS_7 or TBepi4208_CDS_544)

158. 8-methyl-trans-non-2-enoyl-ACP:NAD+ oxidoreductase (A-specific) (rxn05447_c0), EC 1.3.1.0
   8-methyl-trans-non-2-enoyl-ACP + H+ + NADH → 8-methyl-nonanoyl-ACP + NAD  (cytosol_0)
   Genes: TBepi4208_CDS_881

159. 8-methyl-nonanoyl-ACP:malonyl-[acyl-carrier-protein] C-acyltransferase (decarboxylating) (rxn05421_c0), EC 2.3.1.0
   8-methyl-nonanoyl-ACP + H+ + Malonyl-acyl-carrierprotein- → ACP + 10-methyl-3-oxo-undecanoyl-ACP + CO2  (cytosol_0)
   Genes: TBepi4208_CDS_188 and TBepi4208_CDS_186

160. 10-methyl-3-oxo-undecanoyl-ACP:NADP+ oxidoreductase (rxn05422_c0), EC 1.1.1.0
   H+ + 10-methyl-3-oxo-undecanoyl-ACP + NADPH ⇌ NADP + 10-methyl-3-hydroxy-undecanoyl-ACP  (cytosol_0)
   Genes: TBepi4208_CDS_201 or TBepi4208_CDS_662 or TBepi4208_CDS_882 or TBepi4208_CDS_204

161. 14-methyl-trans-hexa-dec-2-enoyl-ACP:NAD+ oxidoreductase (A-specific) (rxn05438_c0), EC 1.3.1.0
   14-methyl-trans-hexa-dec-2-enoyl-ACP + H+ + NADH → 14-methyl-hexa-decanoyl-ACP + NAD  (cytosol_0)
   Genes: TBepi4208_CDS_881

162. 1-tetradec-7-enoyl-sn-glycerol 3-phosphate O-acyltransferase (n-C14:1) (rxn08085_c0), EC 2.3.1.51
   Tetradecenoyl-ACP + 1-tetradec-7-enoyl-sn-glycerol 3-phosphate → ACP + 1,2-ditetradec-7-enoyl-sn-glycerol 3-phosphate  (cytosol_0)
   Genes: TBepi4208_CDS_336 or TBepi4208_CDS_170

163. CDP-diacylglycerol synthetase (n-C14:1) (rxn08308_c0), EC 2.7.7.41
   1,2-ditetradec-7-enoyl-sn-glycerol 3-phosphate + CTP ⇌ PPi + CDP-1,2-ditetradec-7-enoylglycerol  (cytosol_0)
   Genes: TBepi4208_CDS_291

164. anteisopentadecanoyl-lipoteichoic acid synthesis (n=24), linked, N-acetylglucosamine substituted (rxn10314_c0), EC 2.7.8.-
   Anteisopentadecanoyllipoteichoic acid (n=24), linked, unsubstituted + 24 UDP-N-acetylglucosamine ⇌ 24 UDP + Anteisopentadecanoyllipoteichoic acid (n=24), linked, N-acetyl-D-glucosamine  (cytosol_0)
   Genes: TBepi4208_CDS_252

165. 14-methyl-trans-pentadec-2-enoyl-ACP:NAD+ oxidoreductase (A-specific) (rxn05450_c0), EC 1.3.1.0
   14-methyl-trans-pentadec-2-enoyl-ACP + H+ + NADH → 14-methyl-pentadecanoyl-ACP + NAD  (cytosol_0)
   Genes: TBepi4208_CDS_881

166. 1-tetradecanoyl-sn-glycerol 3-phosphate O-acyltransferase (n-C14:0) (rxn08084_c0), EC 2.3.1.51
   1-tetradecanoyl-sn-glycerol 3-phosphate + Myristoyl-ACP → 1,2-ditetradecanoyl-sn-glycerol 3-phosphate + ACP  (cytosol_0)
   Genes: TBepi4208_CDS_336 or TBepi4208_CDS_170

167. isopentadecanoyl-lipoteichoic acid synthesis (n=24), linked, N-acetylglucosamine substituted (rxn10313_c0), EC 2.7.8.-
   Isopentadecanoyllipoteichoic acid (n=24), linked, unsubstituted + 24 UDP-N-acetylglucosamine ⇌ Isopentadecanoyllipoteichoic acid (n=24), linked, N-acetyl-D-glucosamine + 24 UDP  (cytosol_0)
   Genes: TBepi4208_CDS_252

168. Ferrocytochrome-c:oxygen oxidoreductase (rxn00058_c0), EC 1.9.3.1
   4 H+ + 4 Cytochrome c2+ + O2 ⇌ 2 H2O + 4 Cytochrome c3+  (cytosol_0)
   Genes: (TBepi4208_CDS_271 or TBepi4208_CDS_795) or (TBepi4208_CDS_794 or TBepi4208_CDS_270) or TBepi4208_CDS_263

169. rxn04132 (rxn04132_c0)
   H2O + 5-Hydroxyisourate → CO2 + (R)-Allantoin  (cytosol_0)
   Genes: unknown gene

170. rxn04133 (rxn04133_c0)
   H2O + 5-Hydroxyisourate → Allantoin + CO2  (cytosol_0)
   Genes: unknown gene

171. EX H (EX_cpd00067_e0)
   H+ ⇌ H_b  (extracellular_0)

172. fumarate reductase (rxn08527_c0), EC 1.3.99.1
   Fumarate + Menaquinol 8 ⇌ Succinate + Menaquinone 8  (cytosol_0)
   Genes: (TBepi4208_CDS_963 and TBepi4208_CDS_964) or TBepi4208_CDS_964

173. fumarate reductase (rxn08528_c0), EC 1.3.99.1
   Fumarate + 2-Demethylmenaquinol 8 ⇌ Succinate + 2-Demethylmenaquinone 8  (cytosol_0)
   Genes: (TBepi4208_CDS_963 and TBepi4208_CDS_964) or TBepi4208_CDS_964

174. Glycolate oxidase (rxn08657_c0)
   2-Demethylmenaquinone 8 + Glycolate → Glyoxalate + 2-Demethylmenaquinol 8  (cytosol_0)
   Genes: TBepi4208_CDS_710 and TBepi4208_CDS_711 and unknown gene

175. NADH dehydrogenase (demethylmenaquinone-8 & 0 protons) (rxn08976_c0), EC 1.6.5.3
   H+ + NADH + 2-Demethylmenaquinone 8 → NAD + 2-Demethylmenaquinol 8  (cytosol_0)
   Genes: TBepi4208_CDS_498

176. NADH dehydrogenase (menaquinone-8 & 0 protons) (rxn08971_c0), EC 1.6.5.3
   H+ + NADH + Menaquinone 8 → NAD + Menaquinol 8  (cytosol_0)
   Genes: TBepi4208_CDS_498

177. L-Lactate dehydrogenase (menaquinone) (rxn08793_c0), EC 1.1.2.3
   L-Lactate + Menaquinone 8 → Pyruvate + Menaquinol 8  (cytosol_0)
   Genes: TBepi4208_CDS_663 or TBepi4208_CDS_29

178. Glycolate oxidase (rxn08656_c0)
   Menaquinone 8 + Glycolate → Glyoxalate + Menaquinol 8  (cytosol_0)
   Genes: TBepi4208_CDS_710 and TBepi4208_CDS_711 and unknown gene

179. dihydroorotic acid (menaquinone-8) (rxn08336_c0), EC 1.3.3.1
   S-Dihydroorotate + Menaquinone 8 → Orotate + Menaquinol 8  (cytosol_0)
   Genes: TBepi4208_CDS_51 and TBepi4208_CDS_52

180. Acetyl-CoA:carbon-dioxide ligase (ADP-forming) (rxn06673_c0), EC 6.4.1.2
   Carboxybiotin-carboxyl-carrier protein + Acetyl-CoA → Holo-[carboxylase] + Malonyl-CoA  (cytosol_0)
   Genes: TBepi4208_CDS_752 and TBepi4208_CDS_752

181. biotin-carboxyl-carrier-protein:carbon-dioxide ligase (ADP-forming) (rxn06672_c0), EC 6.3.4.14
   ATP + Holo-[carboxylase] + H2CO3 ⇌ H+ + Phosphate + Carboxybiotin-carboxyl-carrier protein + ADP  (cytosol_0)
   Genes: TBepi4208_CDS_749 and TBepi4208_CDS_749 and unknown genes